One subsystem of EhepatopenaeiTH1 (maureencarey/paradigm), a genome-scale metabolic model of an organism or community that the file does not name: 5 reactions and 4 genes.
The model file names no subsystems; reactions are grouped by the subsystem or pathway that their identifiers have in BiGG, VMH, KEGG or MetaCyc, so a group may be only a fragment of its pathway.

reaction | equation | compartment | EC | gene rule | PMID
CTP synthase (glutamine) | ATP + L-Glutamine + H2O + UTP => ADP + CTP + L-Glutamate + 2 H+ + Phosphate | cytoplasm | 6.3.4.2 | EHP00_332-t39_1-p1 | -
Guanylate kinase  GMPdATP | DATP + GMP => DADP + GDP | cytoplasm | 2.7.4.8 | EHP00_974-t39_1-p1 | -
YUMP synthetase | Alpha-D-Ribose 5-phosphate + Uracil => H2O + Pseudouridine 5 phosphate C9H11N2O9P | cytoplasm | - | EHP00_1712-t39_1-p1 or EHP00_2583-t39_1-p1 | -
Adenylosuccinate synthase | L-Aspartate + GTP + IMP => N6-(1,2-Dicarboxyethyl)-AMP + GDP + 2 H+ + Phosphate | cytoplasm | 6.3.4.4 | - | -
Adenylsuccinate lyase | N6-(1,2-Dicarboxyethyl)-AMP <=> AMP + Fumarate | cytoplasm | 4.3.2.2 | - | -

Subsystem: Purine and Pyrimidine Biosynthesis